Phenylalanine, tyrosine and tryptophan biosynthesis in Marinobacter psychrophilus
Subsystem of KBase model GCF_001043175.1, a genome-scale metabolic model of Marinobacter psychrophilus. It holds 18 reactions and 19 genes.
The model file names no subsystems; reactions are grouped by the subsystem or pathway that their identifiers have in BiGG, VMH, KEGG or MetaCyc, so a group may be only a fragment of its pathway.

1. ATP:shikimate 3-phosphotransferase, EC 2.7.1.71
   ATP + Shikimate ⇌ ADP + H+ + 3-phosphoshikimate  (cytosol)
   Genes: ABA45_RS03655 and ABA45_RS15480
   KEGG R02412

2. Phosphoenolpyruvate:3-phosphoshikimate 5-O-(1-carboxyvinyl)-transferase, EC 2.5.1.19
   Phosphoenolpyruvate + 3-phosphoshikimate ⇌ Phosphate + 5-O--1-Carboxyvinyl-3-phosphoshikimate  (cytosol)
   Genes: ABA45_RS07180
   KEGG R03460

3. 5-O-(1-Carboxyvinyl)-3-phosphoshikimate phosphate-lyase (chorismate-forming), EC 4.2.3.5
   5-O--1-Carboxyvinyl-3-phosphoshikimate → Phosphate + Chorismate  (cytosol)
   Genes: ABA45_RS10110
   KEGG R01714

4. Chorismate pyruvate-lyase (amino-accepting), EC 4.1.3.27
   L-Glutamine + Chorismate → Pyruvate + L-Glutamate + H+ + Anthranilate  (cytosol)
   Genes: ABA45_RS16600 and ABA45_RS16595
   KEGG R00986

5. N-(5-Phospho-D-ribosyl)anthranilate:pyrophosphate phosphoribosyl-transferase, EC 2.4.2.18
   Anthranilate + PRPP → PPi + H+ + N-5-phosphoribosyl-anthranilate  (cytosol)
   Genes: ABA45_RS16605
   KEGG R01073

6. N-(5-Phospho-beta-D-ribosyl)anthranilate ketol-isomerase, EC 5.3.1.24
   N-5-phosphoribosyl-anthranilate ⇌ 1-(2-carboxyphenylamino)-1-deoxyribulose 5-phosphate  (cytosol)
   Genes: ABA45_RS10065
   KEGG R03509

7. 1-(2-Carboxyphenylamino)-1-deoxy-D-ribulose-5-phosphate carboxy-lyase(cyclizing), EC 4.1.1.48
   H+ + 1-(2-carboxyphenylamino)-1-deoxyribulose 5-phosphate → H2O + CO2 + Indoleglycerol phosphate  (cytosol)
   Genes: ABA45_RS16610
   KEGG R03508

8. (1S,2R)-1-C-(indol-3-yl)glycerol 3-phosphate D-glyceraldehyde-3-phosphate-lyase, EC 4.1.2.8, 4.2.1.20
   Indoleglycerol phosphate ⇌ Glyceraldehyde3-phosphate + indol  (cytosol)
   Genes: ABA45_RS13200 and ABA45_RS13195
   KEGG R02340

9. L-serine hydro-lyase (adding indole; L-tryptophan-forming), EC 4.2.1.122, 4.2.1.20
   L-Serine + indol → H2O + L-Tryptophan  (cytosol)
   Genes: ABA45_RS13200 and ABA45_RS13195
   KEGG R00674

10. chorismate pyruvate-lyase (amino-accepting; anthranilate-forming), EC 4.1.3.27
   NH3 + Chorismate → H2O + Pyruvate + H+ + Anthranilate  (cytosol)
   Genes: ABA45_RS16600 and ABA45_RS16595
   KEGG R00985

11. Chorismate pyruvatemutase, EC 5.4.99.5
   Chorismate → Prephenate  (cytosol)
   KEGG R01715

12. prephenate hydro-lyase (decarboxylating; phenylpyruvate-forming), EC 4.2.1.51, 4.2.1.91
   H+ + Prephenate → H2O + CO2 + Phenylpyruvate  (cytosol)
   Genes: ABA45_RS07170
   KEGG R01373

13. L-arogenate:2-oxoglutarate aminotransferase, EC 2.6.1.57, 2.6.1.78
   Oxaloacetate + Pretyrosine ⇌ L-Aspartate + Prephenate  (cytosol)
   Genes: ABA45_RS07175
   KEGG R01731

14. Prephenate:NAD+ oxidoreductase(decarboxylating), EC 1.3.1.12
   NAD + Prephenate → NADH + CO2 + p-hydroxyphenylpyruvate  (cytosol)
   KEGG R01728

15. Shikimate:NADP+ 3-oxidoreductase, EC 1.1.1.25, 1.1.1.282
   NADP + Shikimate ⇌ NADPH + H+ + 3-Dehydroshikimate  (cytosol)
   Genes: ABA45_RS00220
   KEGG R02413

16. Phosphoenolpyruvate:D-erythrose-4-phosphate C-(1-carboxyvinyl)transferase (phosphate hydrolysing, 2-carboxy-2-oxoethyl-forming), EC 2.5.1.54, 4.1.2.15
   H2O + Phosphoenolpyruvate + D-Erythrose4-phosphate → Phosphate + DAHP  (cytosol)
   Genes: ABA45_RS10010 and ABA45_RS16495 and ABA45_RS05530
   KEGG R01826

17. 2-Dehydro-3-deoxy-D-arabino-heptonate 7-phosphate phosphate-lyase (cyclyzing), EC 4.2.3.4
   DAHP → Phosphate + 5-Dehydroquinate  (cytosol)
   Genes: ABA45_RS03660
   KEGG R03083

18. 3-Dehydroquinate hydro-lyase, EC 4.2.1.10
   5-Dehydroquinate → H2O + 3-Dehydroshikimate  (cytosol)
   Genes: ABA45_RS16380
   KEGG R03084

Genes: ABA45_RS13200, ABA45_RS13195, ABA45_RS03655, ABA45_RS15480, ABA45_RS03660, ABA45_RS16600, ABA45_RS16595, ABA45_RS00220, ABA45_RS07170, ABA45_RS10110, ABA45_RS07175, ABA45_RS10065, ABA45_RS16605, ABA45_RS07180, ABA45_RS16380, ABA45_RS10010, ABA45_RS16495, ABA45_RS05530, ABA45_RS16610